A KEGG organism pathway
Organism: Candidatus Hepatoplasma vulgare (Prokaryotes > Bacteria > Mycoplasmatota > Hepatoplasma)
Projected from a reference pathway through KEGG orthologs, so not all of it need apply to this organism.

Reaction sequence 1:
1. Glycerone phosphate <=> D-Glyceraldehyde 3-phosphate. D-Glyceraldehyde 3-phosphate <=> Glycerone phosphate (R01015, EC 5.3.1.1). Catalysed by triosephosphate isomerase (TIM): tpi (HPAVJP_3850).
2. D-Glyceraldehyde 3-phosphate <=> 3-Phospho-D-glyceroyl phosphate. D-Glyceraldehyde 3-phosphate + Orthophosphate + NAD+ <=> 3-Phospho-D-glyceroyl phosphate + NADH + H+ (R01061, EC 1.2.1.12). Catalysed by glyceraldehyde 3-phosphate dehydrogenase (phosphorylating): HPAVJP_3870.
3. 3-Phospho-D-glyceroyl phosphate <=> 3-Phospho-D-glycerate. ATP + 3-Phospho-D-glycerate <=> ADP + 3-Phospho-D-glyceroyl phosphate (R01512, EC 2.7.2.3). Catalysed by phosphoglycerate kinase: pgk (HPAVJP_3860).
4. 3-Phospho-D-glycerate <=> 2-Phospho-D-glycerate. 2-Phospho-D-glycerate <=> 3-Phospho-D-glycerate (R01518, EC 5.4.2.12). Catalysed by 2,3-bisphosphoglycerate-independent phosphoglycerate mutase: gpmI (HPAVJP_3840).
5. 2-Phospho-D-glycerate <=> Phosphoenolpyruvate. 2-Phospho-D-glycerate <=> Phosphoenolpyruvate + H2O (R00658, EC 4.2.1.11). Catalysed by enolase 1/2/3: eno1 (HPAVJP_1150), eno (HPAVJP_3760).
6. Phosphoenolpyruvate => Pyruvate. ATP + Pyruvate <=> ADP + Phosphoenolpyruvate (R00200, EC 2.7.1.40). Catalysed by pyruvate kinase: HPAVJP_3780.

Reaction sequence 2:
1. Acetyl-CoA <=> Acetyl phosphate. Acetyl-CoA + Orthophosphate <=> CoA + Acetyl phosphate (R00230, EC 2.3.1.8). Catalysed by phosphate acetyltransferase: pta (HPAVJP_4180).
2. Acetyl phosphate <=> Acetate. ATP + Acetate <=> ADP + Acetyl phosphate (R00315, EC 2.7.2.1). Catalysed by acetate kinase: ackA (HPAVJP_4190).

Reaction sequence 3 (genes listed for only part of it):
1. alpha-D-Glucose => alpha-D-Glucose 6-phosphate. ATP + alpha-D-Glucose <=> ADP + alpha-D-Glucose 6-phosphate (R01786, EC 2.7.1.2). Catalysed by glucokinase: glcK (HPAVJP_0770).
2. alpha-D-Glucose 6-phosphate <=> D-Fructose 6-phosphate (R13199, EC 5.3.1.9). Catalysed by glucose-6-phosphate isomerase: pgi (HPAVJP_3620).
3. D-Fructose 6-phosphate => D-Fructose 1,6-bisphosphate. ATP + D-Fructose 6-phosphate <=> ADP + D-Fructose 1,6-bisphosphate (R00756, EC 2.7.1.11). Catalysed by 6-phosphofructokinase 1: pfkA (HPAVJP_3770).
4. D-Fructose 1,6-bisphosphate <=> Glycerone phosphate + D-Glyceraldehyde 3-phosphate. Reaction R01068. No gene is listed for this step.
5. Glycerone phosphate <=> D-Glyceraldehyde 3-phosphate. Reaction R01015 (tpi), as in step 1 of reaction sequence 1.
6. D-Glyceraldehyde 3-phosphate <=> 3-Phospho-D-glyceroyl phosphate. Reaction R01061 (HPAVJP_3870), as in step 2 of reaction sequence 1.
7. 3-Phospho-D-glyceroyl phosphate <=> 3-Phospho-D-glycerate. Reaction R01512 (pgk), as in step 3 of reaction sequence 1.
8. 3-Phospho-D-glycerate <=> 2-Phospho-D-glycerate. Reaction R01518 (gpmI), as in step 4 of reaction sequence 1.
9. 2-Phospho-D-glycerate <=> Phosphoenolpyruvate. Reaction R00658 (eno1, eno), as in step 5 of reaction sequence 1.
10. Phosphoenolpyruvate => Pyruvate. Reaction R00200 (HPAVJP_3780), as in step 6 of reaction sequence 1.

Further reactions:
Glycine => L-Serine. 5,10-Methylenetetrahydrofolate + Glycine + H2O <=> Tetrahydrofolate + L-Serine (R00945, EC 2.1.2.1). Catalysed by glycine hydroxymethyltransferase: glyA (HPAVJP_0470).
Glycine => Ammonia. Glycine + Tetrahydrofolate + NAD+ <=> 5,10-Methylenetetrahydrofolate + Ammonia + CO2 + NADH + H+ (R01221, EC 1.4.1.27). Catalysed by dihydrolipoyl dehydrogenase: HPAVJP_4160.
10-Formyltetrahydrofolate => 5,10-Methenyltetrahydrofolate. 5,10-Methenyltetrahydrofolate + H2O <=> 10-Formyltetrahydrofolate + H+ (R01655, EC 3.5.4.9). Catalysed by methylenetetrahydrofolate dehydrogenase (NADP+) / methenyltetrahydrofolate cyclohydrolase: folD (HPAVJP_1990).
5,10-Methenyltetrahydrofolate => 5,10-Methylenetetrahydrofolate. 5,10-Methylenetetrahydrofolate + NADP+ <=> 5,10-Methenyltetrahydrofolate + NADPH (R01220, EC 1.5.1.5). Catalysed by methylenetetrahydrofolate dehydrogenase (NADP+) / methenyltetrahydrofolate cyclohydrolase: folD.
Dihydrolipoylprotein => Lipoylprotein. Dihydrolipoylprotein + NAD+ <=> Lipoylprotein + NADH + H+ (R03815, EC 1.8.1.4). Catalysed by dihydrolipoyl dehydrogenase: HPAVJP_4160.
D-Ribose 5-phosphate <=> 5-Phospho-alpha-D-ribose 1-diphosphate. ATP + D-Ribose 5-phosphate <=> AMP + 5-Phospho-alpha-D-ribose 1-diphosphate (R01049, EC 2.7.6.1). Catalysed by ribose-phosphate pyrophosphokinase: prs (HPAVJP_0090).
Pyruvate => Acetyl-CoA. Pyruvate + CoA + NAD+ <=> Acetyl-CoA + CO2 + NADH + H+ (R00209, EC 1.2.1.104). Catalysed by dihydrolipoyl dehydrogenase: HPAVJP_4160; pyruvate dehydrogenase E2 component (dihydrolipoyllysine-residue acetyltransferase): pdhC (HPAVJP_4170).
2-Oxoglutarate => Succinyl-CoA. 2-Oxoglutarate + CoA + NAD+ <=> Succinyl-CoA + CO2 + NADH + H+ (R08549, EC 1.2.1.105). Catalysed by dihydrolipoyl dehydrogenase: HPAVJP_4160.
alpha-D-Glucose 6-phosphate <=> beta-D-Fructose 6-phosphate (R02740, EC 5.3.1.9). Catalysed by glucose-6-phosphate isomerase: pgi.
Ammonia => Carbamoyl phosphate. ATP + Ammonia + HCO3- <=> ADP + Carbamoyl phosphate + H2O (R00150, EC 2.7.2.2). Catalysed by carbamate kinase: arcC (HPAVJP_0910).

This pathway is Carbon metabolism - Candidatus Hepatoplasma vulgare.
KEGG pathway hvu01200
Class: Pathway map

Modules complete in this genome:
Glycolysis, core module involving three-carbon compounds (M00002)
PRPP biosynthesis, ribose-5P => PRPP (M00005)
Phosphate acetyltransferase-acetate kinase pathway, acetyl-CoA => acetate (M00579)
